beta-Alanine metabolism in Thermomonospora curvata DSM 43183
Subsystem of KBase model GCF_000024385.1, a genome-scale metabolic model of Thermomonospora curvata DSM 43183. It holds 6 reactions and 31 genes.
The model file names no subsystems; reactions are grouped by the subsystem or pathway that their identifiers have in BiGG, VMH, KEGG or MetaCyc, so a group may be only a fragment of its pathway.

1. 3-Oxopropanoate:NAD+ oxidoreductase (decarboxylating, CoA-acetylating), EC 1.2.1.18, 1.2.1.27
   NAD + CoA + 3-Oxopropanoate <-> NADH + CO2 + Acetyl-CoA  (cytosol)
   Genes: TCUR_RS16640

2. L-Alanine:3-oxopropanoate aminotransferase, EC 2.6.1.18
   L-Alanine + 3-Oxopropanoate <-> Pyruvate + beta-Alanine  (cytosol)
   Genes: TCUR_RS07800

3. 3-aminopropanal:NAD+ oxidoreductase, EC 1.2.1.-, 1.2.1.19, 1.2.1.3
   NADH + 2 H+ + beta-Alanine <-> H2O + NAD + 3-Aminopropanal  (cytosol)
   Genes: TCUR_RS20860 and TCUR_RS12735 and TCUR_RS04185 and TCUR_RS12335 and TCUR_RS19225 and TCUR_RS06690 and TCUR_RS02225 and TCUR_RS01605 and TCUR_RS09025 and TCUR_RS04190

4. (R)-Pantoate:beta-alanine ligase (AMP-forming), EC 6.3.2.1
   ATP + beta-Alanine + Pantoate -> PPi + AMP + 2 H+ + PAN  (cytosol)
   Genes: TCUR_RS22075

5. 3-Hydroxypropionyl-CoA hydro-lyase, EC 4.2.1.116, 4.2.1.17
   3-Hydroxypropanoyl-CoA <-> H2O + Acrylyl-CoA  (cytosol)
   Genes: TCUR_RS01630 and TCUR_RS17020 and TCUR_RS11100 and TCUR_RS19595 and TCUR_RS08695 and TCUR_RS12770 and TCUR_RS11735 and TCUR_RS13315 and TCUR_RS13330 and TCUR_RS12350 and TCUR_RS02840 and TCUR_RS12765 and TCUR_RS18075 and TCUR_RS22665 and TCUR_RS23235 and TCUR_RS13840

6. L-aspartate 1-carboxy-lyase (beta-alanine-forming), EC 4.1.1.11, 4.1.1.15
   L-Aspartate + H+ -> CO2 + beta-Alanine  (cytosol)
   Genes: TCUR_RS01785 and TCUR_RS22070

Genes: TCUR_RS16640, TCUR_RS07800, TCUR_RS01630, TCUR_RS17020, TCUR_RS11100, TCUR_RS19595, TCUR_RS08695, TCUR_RS12770, TCUR_RS11735, TCUR_RS13315, TCUR_RS13330, TCUR_RS12350, TCUR_RS02840, TCUR_RS12765, TCUR_RS18075, TCUR_RS22665, TCUR_RS23235, TCUR_RS13840, TCUR_RS01785, TCUR_RS22070, TCUR_RS20860, TCUR_RS12735, TCUR_RS04185, TCUR_RS12335, TCUR_RS19225, TCUR_RS06690, TCUR_RS02225, TCUR_RS01605, TCUR_RS09025, TCUR_RS04190, TCUR_RS22075